1170318.3 (emmamglass/ProbioticsAndWomensHealth): alpha-Linolenic acid metabolism
Organism: Cutibacterium avidum 44067
3 reactions and 1 gene.
The model file names no subsystems; reactions are grouped by the subsystem or pathway that their identifiers have in BiGG, VMH, KEGG or MetaCyc, so a group may be only a fragment of its pathway.
Gene identifiers with a prefix, such as cdo:CDOO_09020, appear to be sequence matches in KEGG and can belong to other species.

1. rxn07686, EC 1.3.3.6
   OPC4-CoA + FAD <-> trans-2-Enoyl-OPC4-CoA + FADH2  (cytosol)
   Genes: cdo:CDOO_09020

2. rxn07678, EC 1.3.3.6
   OPC8-CoA + FAD <-> trans-2-Enoyl-OPC8-CoA + FADH2  (cytosol)
   Genes: cdo:CDOO_09020

3. rxn07682, EC 1.3.3.6
   OPC6-CoA + FAD <-> trans-2-Enoyl-OPC6-CoA + FADH2  (cytosol)
   Genes: cdo:CDOO_09020